# Metabolic pathways - Sporosarcina ureilytica (part 4 of 6)
KEGG pathway surl01100
Organism: Sporosarcina ureilytica (Prokaryotes > Bacteria > Bacilli > Sporosarcina)
Genes are placed on KEGG's reference pathway by orthology. The organism may not use every step.

## Semi-phosphorylative Entner-Doudoroff pathway, gluconate => glycerate-3P (module M00308, partly present)
3. 2-Dehydro-3-deoxy-6-phospho-D-gluconate <=> D-Glyceraldehyde 3-phosphate + Pyruvate (R05605, EC 4.1.2.14). Catalysed by 2-dehydro-3-deoxyphosphogluconate aldolase / (4S)-4-hydroxy-2-oxoglutarate aldolase: BI350_14465.
4. D-Glyceraldehyde 3-phosphate <=> 3-Phospho-D-glyceroyl phosphate. Reaction R01061 (BI350_04535, BI350_06625), as in step 5 of module M00003. Alternatively: Reaction R01063 (BI350_06625), as in step 5 of module M00003.
5. 3-Phospho-D-glyceroyl phosphate <=> 3-Phospho-D-glycerate. Reaction R01512 (BI350_04540), as in step 4 of module M00003.

## Phenylalanine biosynthesis, chorismate => phenylpyruvate => phenylalanine (module M00024, partly present)
1. Chorismate <=> Prephenate (R01715, EC 5.4.99.5). Catalysed by chorismate mutase: BI350_11300; chorismate mutase: BI350_08770; 3-deoxy-7-phosphoheptulonate synthase / chorismate mutase: BI350_06360.
2. Prephenate <=> Phenylpyruvate. Prephenate <=> Phenylpyruvate + H2O + CO2 (R01373, EC 4.2.1.51). Catalysed by prephenate dehydratase: BI350_08775.
3. Phenylpyruvate <=> L-Phenylalanine. L-Phenylalanine + 2-Oxoglutarate <=> Phenylpyruvate + L-Glutamate (R00694, EC 2.6.1.1, 2.6.1.9). Catalysed by aspartate aminotransferase: BI350_11190; histidinol-phosphate aminotransferase: BI350_07770, BI350_11295.

## Tyrosine biosynthesis, chorismate => HPP => tyrosine (module M00025, partly present)
1. Chorismate <=> Prephenate. Reaction R01715 (BI350_11300, BI350_08770, BI350_06360), as in step 1 of module M00024.
2. Prephenate <=> 3-(4-Hydroxyphenyl)pyruvate. Prephenate + NAD+ <=> 3-(4-Hydroxyphenyl)pyruvate + CO2 + NADH + H+ (R01728, EC 1.3.1.12). Catalysed by prephenate dehydrogenase: BI350_11290.
3. 3-(4-Hydroxyphenyl)pyruvate <=> L-Tyrosine. L-Tyrosine + 2-Oxoglutarate <=> 3-(4-Hydroxyphenyl)pyruvate + L-Glutamate (R00734, EC 2.6.1.1, 2.6.1.9). Catalysed by aspartate aminotransferase: BI350_11190; histidinol-phosphate aminotransferase: BI350_07770, BI350_11295.

## Guanine ribonucleotide biosynthesis, IMP => GDP,GTP (module M00050, partly present)
1. IMP <=> Xanthosine 5'-phosphate. IMP + NAD+ + H2O <=> Xanthosine 5'-phosphate + NADH + H+ (R01130, EC 1.1.1.205). Catalysed by IMP dehydrogenase: BI350_01105.
2. Xanthosine 5'-phosphate <=> GMP. Reaction R01230 or R01231. No gene is listed for this step.
3. GMP <=> GDP. ATP + GMP <=> ADP + GDP (R00332, EC 2.7.4.8). Catalysed by guanylate kinase: BI350_12755.
4. GDP <=> GTP. ATP + GDP <=> ADP + GTP (R00330, EC 2.7.4.6). Catalysed by nucleoside-diphosphate kinase: BI350_11320.

## Propanoyl-CoA metabolism, propanoyl-CoA => succinyl-CoA (module M00741, partly present)
1. Propanoyl-CoA <=> (S)-Methylmalonyl-CoA. ATP + Propanoyl-CoA + HCO3- <=> ADP + Orthophosphate + (S)-Methylmalonyl-CoA (R01859, EC 6.4.1.3). Catalysed by propionyl-CoA carboxylase beta subunit: BI350_09770.
2. (S)-Methylmalonyl-CoA <=> (R)-Methylmalonyl-CoA. (R)-Methylmalonyl-CoA <=> (S)-Methylmalonyl-CoA (R02765, EC 5.1.99.1). Catalysed by methylmalonyl-CoA/ethylmalonyl-CoA epimerase: BI350_09775.
3. (R)-Methylmalonyl-CoA <=> Succinyl-CoA (R00833, EC 5.4.99.2). Catalysed by methylmalonyl-CoA mutase: BI350_09810.

## Isoleucine biosynthesis, pyruvate => 2-oxobutanoate (module M00535, partly present)
1. Pyruvate <=> (R)-2-Methylmalate. Reaction R07399. No gene is listed for this step.
2. (R)-2-Methylmalate <=> 2-Methylmaleate. (R)-2-Methylmalate <=> 2-Methylmaleate + H2O (R03896, EC 4.2.1.35). Catalysed by 3-isopropylmalate/(R)-2-methylmalate dehydratase large subunit: BI350_07590, BI350_16220; 3-isopropylmalate/(R)-2-methylmalate dehydratase small subunit: BI350_07585, BI350_16215.
3. 2-Methylmaleate <=> D-erythro-3-Methylmalate. 2-Methylmaleate + H2O <=> D-erythro-3-Methylmalate (R03898, EC 4.2.1.35). Catalysed by 3-isopropylmalate/(R)-2-methylmalate dehydratase large subunit: BI350_07590, BI350_16220; 3-isopropylmalate/(R)-2-methylmalate dehydratase small subunit: BI350_07585, BI350_16215.
4. D-erythro-3-Methylmalate <=> 2-Oxobutanoate. 2-Oxobutanoate + CO2 + NADH + H+ <=> D-erythro-3-Methylmalate + NAD+ (R00994, EC 1.1.1.85). Catalysed by 3-isopropylmalate dehydrogenase: BI350_16225.

## Leucine biosynthesis, 2-oxoisovalerate => 2-oxoisocaproate (module M00432, partly present)
1. 3-Methyl-2-oxobutanoic acid + Acetyl-CoA <=> alpha-Isopropylmalate. Reaction R01213. No gene is listed for this step.
2. alpha-Isopropylmalate => (2R,3S)-3-Isopropylmalate. alpha-Isopropylmalate <=> 2-Isopropylmaleate + H2O (R03968, EC 4.2.1.33). Catalysed by 3-isopropylmalate/(R)-2-methylmalate dehydratase large subunit: BI350_07590, BI350_16220; 3-isopropylmalate/(R)-2-methylmalate dehydratase small subunit: BI350_07585, BI350_16215. Then: (2R,3S)-3-Isopropylmalate <=> 2-Isopropylmaleate + H2O (R04001, EC 4.2.1.33). Catalysed by 3-isopropylmalate/(R)-2-methylmalate dehydratase large subunit: BI350_07590, BI350_16220; 3-isopropylmalate/(R)-2-methylmalate dehydratase small subunit: BI350_07585, BI350_16215.
3. (2R,3S)-3-Isopropylmalate <=> 4-Methyl-2-oxopentanoate. (2R,3S)-3-Isopropylmalate + NAD+ <=> (2S)-2-Isopropyl-3-oxosuccinate + NADH + H+ (R04426, EC 1.1.1.85). Catalysed by 3-isopropylmalate dehydrogenase: BI350_16225. Then: 4-Methyl-2-oxopentanoate + CO2 <=> (2S)-2-Isopropyl-3-oxosuccinate (R01652). Non-enzymatic.

## Cysteine biosynthesis, methionine => cysteine (module M00609, partly present)
1. L-Methionine <=> S-Adenosyl-L-methionine. Orthophosphate + Diphosphate + S-Adenosyl-L-methionine <=> ATP + L-Methionine + H2O (R00177, EC 2.5.1.6). Catalysed by S-adenosylmethionine synthetase: BI350_05380.
2. S-Adenosyl-L-methionine <=> S-Adenosyl-L-homocysteine. Reaction R10404. No gene is listed for this step.
3. S-Adenosyl-L-homocysteine <=> S-Ribosyl-L-homocysteine. S-Adenosyl-L-homocysteine + H2O <=> S-Ribosyl-L-homocysteine + Adenine (R00194, EC 3.2.2.9). Catalysed by adenosylhomocysteine nucleosidase: BI350_00525, BI350_10535.
4. S-Ribosyl-L-homocysteine <=> L-Homocysteine. S-Ribosyl-L-homocysteine <=> (S)-4,5-Dihydroxypentane-2,3-dione + L-Homocysteine (R01291, EC 4.4.1.21). Catalysed by S-ribosylhomocysteine lyase: BI350_14700.
5. L-Homocysteine <=> L-Cystathionine. Reaction R10305. No gene is listed for this step.
6. L-Cystathionine <=> L-Cysteine. Reaction R01001. No gene is listed for this step.

## Thiamine salvage pathway, HMP/HET => TMP (module M00899, partly present)
1. 5-(2-Hydroxyethyl)-4-methylthiazole <=> 4-Methyl-5-(2-phosphooxyethyl)thiazole. Reaction R04448. No gene is listed for this step.
2. New starting compound: 4-Amino-5-hydroxymethyl-2-methylpyrimidine <=> 4-Amino-2-methyl-5-(phosphooxymethyl)pyrimidine. ATP + 4-Amino-5-hydroxymethyl-2-methylpyrimidine <=> ADP + 4-Amino-2-methyl-5-(phosphooxymethyl)pyrimidine (R03471, EC 2.7.1.49). Catalysed by hydroxymethylpyrimidine/phosphomethylpyrimidine kinase: BI350_01855.
3. 4-Amino-2-methyl-5-(phosphooxymethyl)pyrimidine <=> 4-Amino-5-hydroxymethyl-2-methylpyrimidine diphosphate. Reaction R04509 (BI350_01855), as in step 7 of module M00127.
4. 4-Amino-5-hydroxymethyl-2-methylpyrimidine diphosphate + 4-Methyl-5-(2-phosphooxyethyl)thiazole <=> Thiamin monophosphate. 4-Amino-5-hydroxymethyl-2-methylpyrimidine diphosphate + 4-Methyl-5-(2-phosphooxyethyl)thiazole <=> Diphosphate + Thiamin monophosphate (R03223, EC 2.5.1.3). Catalysed by thiamine-phosphate pyrophosphorylase: BI350_01860.

## UDP-ManNAc3NAcA biosynthesis, UDP-GlcNAc => UDP-ManNAc3NAcA (module M01035, partly present)
1. UDP-N-acetyl-alpha-D-glucosamine <=> UDP-N-acetyl-2-amino-2-deoxy-D-glucuronate. UDP-N-acetyl-alpha-D-glucosamine + 2 NAD+ + H2O <=> UDP-N-acetyl-2-amino-2-deoxy-D-glucuronate + 2 NADH + 2 H+ (R00421, EC 1.1.1.136). Catalysed by UDP-N-acetyl-D-glucosamine dehydrogenase: BI350_15370.
2. UDP-N-acetyl-2-amino-2-deoxy-D-glucuronate <=> UDP-2-acetamido-2-deoxy-alpha-D-ribo-hex-3-uluronate. UDP-N-acetyl-2-amino-2-deoxy-D-glucuronate + NAD+ <=> UDP-2-acetamido-2-deoxy-alpha-D-ribo-hex-3-uluronate + NADH + H+ (R10140, EC 1.1.1.335). Catalysed by UDP-N-acetyl-2-amino-2-deoxyglucuronate dehydrogenase: BI350_15375.
3. UDP-2-acetamido-2-deoxy-alpha-D-ribo-hex-3-uluronate <=> UDP-2-acetamido-3-amino-2,3-dideoxy-alpha-D-glucuronate. Reaction R10141. No gene is listed for this step.
4. UDP-2-acetamido-3-amino-2,3-dideoxy-alpha-D-glucuronate <=> UDP-2,3-diacetamido-2,3-dideoxy-alpha-D-glucuronate. Reaction R10100. No gene is listed for this step.
5. UDP-2,3-diacetamido-2,3-dideoxy-alpha-D-glucuronate <=> UDP-2,3-diacetamido-2,3-dideoxy-alpha-D-mannuronate (R09600, EC 5.1.3.23). Catalysed by UDP-GlcNAc3NAcA epimerase: BI350_15330.

## Adenine ribonucleotide biosynthesis, IMP => ADP,ATP (module M00049, partly present)
1. IMP <=> N6-(1,2-Dicarboxyethyl)-AMP. Reaction R01135. No gene is listed for this step.
2. N6-(1,2-Dicarboxyethyl)-AMP <=> AMP. Reaction R01083. No gene is listed for this step.
3. AMP <=> ADP. ATP + AMP <=> 2 ADP (R00127, EC 2.7.4.3). Catalysed by adenylate kinase: BI350_02210.
4. ADP <=> ATP. ATP + NDP <=> ADP + Nucleoside triphosphate (R00331, EC 2.7.4.6). Catalysed by nucleoside-diphosphate kinase: BI350_11320.

## Dissimilatory nitrate reduction, nitrate => ammonia (module M00530, partly present)
1. Nitrate <=> Nitrite. Nitrite + Acceptor + H2O <=> Nitrate + Reduced acceptor (R00798, EC 1.7.99.-). Catalysed by nitrate reductase / nitrite oxidoreductase, alpha subunit: BI350_16370; nitrate reductase / nitrite oxidoreductase, beta subunit: BI350_16365; nitrate reductase gamma subunit: BI350_16355. Alternatively: Nitrate + Hydroquinone <=> Nitrite + Quinone + H2O (R09497, EC 1.7.5.1). Catalysed by nitrate reductase / nitrite oxidoreductase, alpha subunit: BI350_16370; nitrate reductase / nitrite oxidoreductase, beta subunit: BI350_16365; nitrate reductase gamma subunit: BI350_16355.
2. Nitrite <=> Ammonia. Reaction R00787 or R05712. No gene is listed for this step.

## Guanine ribonucleotide degradation, GMP => Urate (module M00959, partly present)
1. GMP <=> Guanosine. Reaction R01227. No gene is listed for this step.
2. Guanosine <=> Guanine. Guanosine + Orthophosphate <=> Guanine + alpha-D-Ribose 1-phosphate (R02147, EC 2.4.2.1). Catalysed by purine-nucleoside phosphorylase: BI350_09210; purine-nucleoside/S-methyl-5'-thioadenosine phosphorylase / adenosine deaminase: BI350_01405.
3. Guanine <=> Xanthine. Guanine + H2O <=> Xanthine + Ammonia (R01676, EC 3.5.4.3). Catalysed by guanine deaminase: BI350_02635, BI350_04875.
4. Xanthine <=> Urate. Reaction R02103 or R02107. No gene is listed for this step.

## Further reactions
- (25R)-3alpha,7alpha,12alpha-Trihydroxy-5beta-cholestan-26-oyl-CoA <=> (25S)-3alpha,7alpha,12alpha-Trihydroxy-5beta-cholestan-26-oyl-CoA (R08734, EC 5.1.99.4). Catalysed by alpha-methylacyl-CoA racemase: BI350_06085.
- (25R)-3alpha,7alpha-Dihydroxy-5beta-cholestanoyl-CoA <=> (25S)-3alpha,7alpha-Dihydroxy-5beta-cholestanoyl-CoA (R08739, EC 5.1.99.4). Catalysed by alpha-methylacyl-CoA racemase: BI350_06085.
- 3-Oxo-OPC8-CoA <=> OPC6-CoA. OPC6-CoA + Acetyl-CoA <=> CoA + 3-Oxo-OPC8-CoA (R07891, EC 2.3.1.16). Catalysed by acetyl-CoA acyltransferase: BI350_04795, BI350_06110.
- 3-Oxo-OPC6-CoA <=> OPC4-CoA. OPC4-CoA + Acetyl-CoA <=> CoA + 3-Oxo-OPC6-CoA (R07895, EC 2.3.1.16). Catalysed by acetyl-CoA acyltransferase: BI350_04795, BI350_06110.
- 3-Oxo-OPC4-CoA <=> (+)-7-Isojasmonic acid CoA. (+)-7-Isojasmonic acid CoA + Acetyl-CoA <=> CoA + 3-Oxo-OPC4-CoA (R07899, EC 2.3.1.16). Catalysed by acetyl-CoA acyltransferase: BI350_04795, BI350_06110.
- Pyruvate <=> Oxaloacetate. ATP + Pyruvate + HCO3- <=> ADP + Orthophosphate + Oxaloacetate (R00344, EC 6.4.1.1). Catalysed by pyruvate carboxylase: BI350_13115.
- Acetoacetyl-CoA <=> (R)-3-Hydroxybutanoyl-CoA. (R)-3-Hydroxybutanoyl-CoA + NADP+ <=> Acetoacetyl-CoA + NADPH + H+ (R01977, EC 1.1.1.36). Catalysed by acetoacetyl-CoA reductase: BI350_08210.
- (2S)-Ethylmalonyl-CoA <=> (2R)-Ethylmalonyl-CoA (R09979, EC 5.1.99.1). Catalysed by methylmalonyl-CoA/ethylmalonyl-CoA epimerase: BI350_09775.
- 2-Oxoglutarate <=> L-Glutamate. L-Glutamate + NADP+ + H2O <=> 2-Oxoglutarate + Ammonia + NADPH + H+ (R00248, EC 1.4.1.4). Catalysed by glutamate dehydrogenase (NADP+): BI350_05805.
- D-Erythrose 4-phosphate + Glycerone phosphate <=> Sedoheptulose 1,7-bisphosphate. Sedoheptulose 1,7-bisphosphate <=> Glycerone phosphate + D-Erythrose 4-phosphate (R01829, EC 4.1.2.13). Catalysed by fructose-bisphosphate aldolase, class II: BI350_15705.
- 5'-Methylthioadenosine <=> 5-Methylthio-D-ribose. 5'-Methylthioadenosine + H2O <=> Adenine + 5-Methylthio-D-ribose (R01401, EC 3.2.2.9). Catalysed by adenosylhomocysteine nucleosidase: BI350_00525, BI350_10535.
- 5'-Methylthioadenosine <=> S-Methyl-5-thio-D-ribose 1-phosphate. 5'-Methylthioadenosine + Orthophosphate <=> Adenine + S-Methyl-5-thio-D-ribose 1-phosphate (R01402, EC 2.4.2.28). Catalysed by purine-nucleoside/S-methyl-5'-thioadenosine phosphorylase / adenosine deaminase: BI350_01405.
- 5-Oxopentanoate <=> Glutarate. 5-Oxopentanoate + NAD+ + H2O <=> Glutarate + NADH + H+ (R02401, EC 1.2.1.20). Catalysed by succinate-semialdehyde dehydrogenase / glutarate-semialdehyde dehydrogenase: gabD (BI350_16270).
- Hydroxypyruvate <=> D-Glycerate. D-Glycerate + NAD+ <=> Hydroxypyruvate + NADH + H+ (R01388, EC 1.1.1.81). Catalysed by glyoxylate/hydroxypyruvate/2-ketogluconate reductase: BI350_03895, BI350_16280.
- D-Glycerate <=> 2-Phospho-D-glycerate. D-Glycerate + ATP <=> 2-Phospho-D-glycerate + ADP (R08572, EC 2.7.1.165). Catalysed by glycerate 2-kinase: BI350_09555.
- Hydroxypyruvate <=> D-Glycerate. D-Glycerate + NADP+ <=> Hydroxypyruvate + NADPH + H+ (R01392, EC 1.1.1.79, 1.1.1.81). Catalysed by glyoxylate/hydroxypyruvate/2-ketogluconate reductase: BI350_03895, BI350_16280.
- Uridine <=> alpha-D-Ribose 1-phosphate. Uridine + Orthophosphate <=> Uracil + alpha-D-Ribose 1-phosphate (R01876, EC 2.4.2.2). Catalysed by pyrimidine-nucleoside phosphorylase: deoA (BI350_11540).
- 2-Methoxy-6-all-trans-polyprenyl-1,4-benzoquinol <=> 5-Methoxy-2-methyl-3-(all-trans-polyprenyl)benzene-1,4-diol. S-Adenosyl-L-methionine + 2-Methoxy-6-all-trans-polyprenyl-1,4-benzoquinol <=> S-Adenosyl-L-homocysteine + 5-Methoxy-2-methyl-3-(all-trans-polyprenyl)benzene-1,4-diol (R09737, EC 2.1.1.201). Catalysed by demethylmenaquinone methyltransferase / 2-methoxy-6-polyprenyl-1,4-benzoquinol methylase: BI350_11330.
- N-Acetyl-L-2-amino-6-oxopimelate <=> N6-Acetyl-LL-2,6-diaminoheptanedioate. N6-Acetyl-LL-2,6-diaminoheptanedioate + 2-Oxoglutarate <=> N-Acetyl-L-2-amino-6-oxopimelate + L-Glutamate (R04467, EC 2.6.1.-). Catalysed by aminotransferase: BI350_10630, BI350_15425.
- D-Xylulose <=> D-Xylulose 5-phosphate. ATP + D-Xylulose <=> ADP + D-Xylulose 5-phosphate (R01639, EC 2.7.1.17). Catalysed by xylulokinase: BI350_14960.
- 4-Methylbenzyl alcohol <=> p-Tolualdehyde. 4-Methylbenzyl alcohol + NAD+ <=> p-Tolualdehyde + NADH + H+ (R05282, EC 1.1.1.90). Catalysed by aryl-alcohol dehydrogenase: BI350_15095.
- 2-Methylbenzyl alcohol <=> 2-Methylbenzaldehyde. 2-Methylbenzyl alcohol + NAD+ <=> 2-Methylbenzaldehyde + NADH + H+ (R05348, EC 1.1.1.90). Catalysed by aryl-alcohol dehydrogenase: BI350_15095.
- 3-Methylbenzyl alcohol <=> 3-Methylbenzaldehyde. 3-Methylbenzyl alcohol + NAD+ <=> 3-Methylbenzaldehyde + NADH + H+ (R05347, EC 1.1.1.90). Catalysed by aryl-alcohol dehydrogenase: BI350_15095.
- 2-(1,2-Epoxy-1,2-dihydrophenyl)acetyl-CoA <=> 2-Oxepin-2(3H)-ylideneacetyl-CoA (R09837, EC 5.3.3.18). Catalysed by 2-(1,2-epoxy-1,2-dihydrophenyl)acetyl-CoA isomerase: BI350_04360, BI350_14895.
- 3-Oxo-5,6-dehydrosuberyl-CoA <=> 5-Carboxy-2-pentenoyl-CoA. 3-Oxo-5,6-dehydrosuberyl-CoA + CoA <=> 5-Carboxy-2-pentenoyl-CoA + Acetyl-CoA (R09839, EC 2.3.1.223). Catalysed by 2-(1,2-epoxy-1,2-dihydrophenyl)acetyl-CoA isomerase: BI350_04360, BI350_14895.
- (3S)-3-Hydroxyadipyl-CoA <=> 3-Oxoadipyl-CoA. (3S)-3-Hydroxyadipyl-CoA + NAD+ <=> 3-Oxoadipyl-CoA + NADH + H+ (R06941, EC 1.1.1.157). Catalysed by 3-hydroxybutyryl-CoA dehydrogenase: BI350_07145, BI350_15750.
- 3-Oxoadipyl-CoA <=> Succinyl-CoA. Succinyl-CoA + Acetyl-CoA <=> CoA + 3-Oxoadipyl-CoA (R00829, EC 2.3.1.16). Catalysed by acetyl-CoA acyltransferase: BI350_04795, BI350_06110.
- Oxaloacetate <=> L-Aspartate. L-Aspartate + 2-Oxoglutarate <=> Oxaloacetate + L-Glutamate (R00355, EC 2.6.1.1). Catalysed by aspartate aminotransferase: BI350_11190.
- Anthraniloyl-CoA <=> 2-Methylquinolin-4-ol. Anthraniloyl-CoA + 2 Malonyl-CoA <=> 2-Methylquinolin-4-ol + 3 CO2 + 3 CoA (R12049, EC 2.3.1.-). Catalysed by acyl carrier protein: BI350_12645.
- Indoleglycerol phosphate <=> Indole. Indoleglycerol phosphate <=> Indole + D-Glyceraldehyde 3-phosphate (R02340, EC 4.2.1.20). Catalysed by tryptophan synthase alpha chain: BI350_01520; tryptophan synthase beta chain: BI350_01515.
- Nitrous oxide <=> Nitrogen. Nitrogen + 2 Ferricytochrome c + H2O <=> Nitrous oxide + 2 Ferrocytochrome c + 2 H+ (R02804, EC 1.7.2.4). Catalysed by nitrous-oxide reductase: BI350_00560.
- 2,3,4,5-Tetrahydrodipicolinate <=> LL-2,6-Diaminoheptanedioate. LL-2,6-Diaminoheptanedioate + 2-Oxoglutarate <=> 2,3,4,5-Tetrahydrodipicolinate + L-Glutamate + H2O (R07613, EC 2.6.1.83). Catalysed by LL-diaminopimelate aminotransferase: BI350_09445.
- Acetate <=> Acetyl-CoA. ATP + Acetate + CoA <=> AMP + Diphosphate + Acetyl-CoA (R00235, EC 6.2.1.1). Catalysed by acetyl-CoA synthetase: BI350_06390, BI350_06455.
- 2-Aminomuconate semialdehyde <=> 2-Aminomuconate. 2-Aminomuconate semialdehyde + NAD+ + H2O <=> 2-Aminomuconate + H+ + NADH (R03889, EC 1.2.1.32). Catalysed by aminomuconate-semialdehyde/2-hydroxymuconate-6-semialdehyde dehydrogenase: BI350_00140.
- 2-Oxo-3-hydroxy-4-phosphobutanoate <=> O-Phospho-4-hydroxy-L-threonine. O-Phospho-4-hydroxy-L-threonine + 2-Oxoglutarate <=> 2-Oxo-3-hydroxy-4-phosphobutanoate + L-Glutamate (R05085, EC 2.6.1.52). Catalysed by phosphoserine aminotransferase: BI350_00475.
- Phosphoenolpyruvate <=> 3-Phosphonopyruvate (R00661, EC 5.4.2.9). Catalysed by phosphoenolpyruvate phosphomutase: BI350_13790.
- 3-Phosphonopyruvate <=> Phosphonoacetaldehyde. 3-Phosphonopyruvate <=> Phosphonoacetaldehyde + CO2 (R04053, EC 4.1.1.82). Catalysed by phosphonopyruvate decarboxylase: BI350_13785.
- Adenosine <=> Inosine. Adenosine + H2O <=> Inosine + Ammonia (R01560, EC 3.5.4.4). Catalysed by purine-nucleoside/S-methyl-5'-thioadenosine phosphorylase / adenosine deaminase: BI350_01405.
- Inosine <=> Hypoxanthine. Inosine + Orthophosphate <=> Hypoxanthine + alpha-D-Ribose 1-phosphate (R01863, EC 2.4.2.1). Catalysed by purine-nucleoside phosphorylase: BI350_09210; purine-nucleoside/S-methyl-5'-thioadenosine phosphorylase / adenosine deaminase: BI350_01405.
- Thiamin monophosphate <=> Thiamine. Thiamin monophosphate + H2O <=> Thiamine + Orthophosphate (R02135, EC 3.1.3.100). Catalysed by ribosome biogenesis GTPase / thiamine phosphate phosphatase: BI350_04270, BI350_12710.
- Thiamine <=> Thiamin diphosphate. ATP + Thiamine <=> AMP + Thiamin diphosphate (R00619, EC 2.7.6.2). Catalysed by thiamine pyrophosphokinase: BI350_12700.
- UDP-N-acetyl-alpha-D-glucosamine <=> UDP-2-acetamido-4-dehydro-2,6-dideoxyglucose. UDP-N-acetyl-alpha-D-glucosamine <=> UDP-2-acetamido-4-dehydro-2,6-dideoxyglucose + H2O (R10266, EC 4.2.1.135). Catalysed by UDP-N-acetylglucosamine 4,6-dehydratase: BI350_15380.
- 2-trans,6-trans-Farnesal <=> Farnesoic acid. 2-trans,6-trans-Farnesal + NAD+ + H2O <=> Farnesoic acid + NADH + H+ (R08146, EC 1.2.1.3). Catalysed by aldehyde dehydrogenase (NAD+): BI350_08265, BI350_13365, BI350_14150, BI350_14830.
- 3-Ureidopropionate <=> beta-Alanine. 3-Ureidopropionate + H2O <=> beta-Alanine + CO2 + Ammonia (R00905, EC 3.5.1.6). Catalysed by beta-ureidopropionase / N-carbamoyl-L-amino-acid hydrolase: BI350_01890.
- (R)-3-Ureidoisobutyrate <=> (R)-3-Amino-2-methylpropanoate. (R)-3-Ureidoisobutyrate + H2O <=> (R)-3-Amino-2-methylpropanoate + CO2 + Ammonia (R04666, EC 3.5.1.6). Catalysed by beta-ureidopropionase / N-carbamoyl-L-amino-acid hydrolase: BI350_01890.
- L-Threonine <=> 2-Oxobutanoate. L-Threonine <=> 2-Oxobutanoate + Ammonia (R00996, EC 4.3.1.19). Catalysed by threonine dehydratase: BI350_09700, BI350_10955.
- Pimelate <=> Pimeloyl-CoA. ATP + Pimelate + CoA <=> AMP + Diphosphate + Pimeloyl-CoA (R03209, EC 6.2.1.14). Catalysed by 6-carboxyhexanoate--CoA ligase: BI350_03175.
- 7,8-Dihydroneopterin 3'-triphosphate <=> 6-Pyruvoyltetrahydropterin. 7,8-Dihydroneopterin 3'-triphosphate <=> 6-Pyruvoyltetrahydropterin + Triphosphate (R04286, EC 4.2.3.12). Catalysed by 6-pyruvoyltetrahydropterin/6-carboxytetrahydropterin synthase: BI350_08115.
- (2R)-3-Sulfolactate <=> 3-Sulfopyruvate. (2R)-3-Sulfolactate + NAD+ <=> 3-Sulfopyruvate + NADH + H+ (R07136, EC 1.1.1.37). Catalysed by malate dehydrogenase: BI350_06580.
- L-Arginine <=> L-Ornithine + Urea. L-Arginine + H2O <=> L-Ornithine + Urea (R00551, EC 3.5.3.1). Catalysed by arginase: BI350_02360.
- D-Glucuronate <=> D-Fructuronate (R01482, EC 5.3.1.12). Catalysed by glucuronate isomerase: BI350_14520.
- Propanoyl-CoA <=> Propenoyl-CoA. Electron-transferring flavoprotein + Propanoyl-CoA <=> Reduced electron-transferring flavoprotein + Propenoyl-CoA (R04432, EC 1.3.8.1). Catalysed by butyryl-CoA dehydrogenase: BI350_07825, BI350_15740.
- 3-Oxopropanoate <=> Acetyl-CoA. 3-Oxopropanoate + CoA + NAD+ <=> Acetyl-CoA + CO2 + NADH + H+ (R00705, EC 1.2.1.18, 1.2.1.27). Catalysed by malonate-semialdehyde dehydrogenase (acetylating) / methylmalonate-semialdehyde dehydrogenase: BI350_00260.
- 3-Oxopropanoate <=> Acetyl-CoA. 3-Oxopropanoate + CoA + NADP+ <=> Acetyl-CoA + CO2 + NADPH + H+ (R00706, EC 1.2.1.18). Catalysed by malonate-semialdehyde dehydrogenase (acetylating) / methylmalonate-semialdehyde dehydrogenase: BI350_00260.
- D-Galacturonate <=> D-Tagaturonate (R01983, EC 5.3.1.12). Catalysed by glucuronate isomerase: BI350_14520.
- Acetoacetate <=> (R)-3-Hydroxybutanoate. (R)-3-Hydroxybutanoate + NAD+ <=> Acetoacetate + NADH + H+ (R01361, EC 1.1.1.30). Catalysed by 3-hydroxybutyrate dehydrogenase: BI350_08340.
- L-Serine <=> Pyruvate. L-Serine <=> Pyruvate + Ammonia (R00220, EC 4.3.1.17, 4.3.1.19). Catalysed by L-serine dehydratase: BI350_12675, BI350_12680; threonine dehydratase: BI350_09700, BI350_10955.
- 3-Aminopropanal <=> beta-Alanine. 3-Aminopropanal + NAD+ + H2O <=> beta-Alanine + NADH + H+ (R00904, EC 1.2.1.3). Catalysed by aldehyde dehydrogenase (NAD+): BI350_08265, BI350_13365, BI350_14150, BI350_14830.
- 8-Amino-7-(carboxyamino)nonanoate <=> Dethiobiotin. 8-Amino-7-(carboxyamino)nonanoate + ATP <=> Dethiobiotin + ADP + Orthophosphate (R12934, EC 6.3.3.3). Catalysed by dethiobiotin synthetase: BI350_00130.
- Decaprenol phosphate + UDP-N-acetyl-D-glucosamine <=> GlcNAc-pyrophosphoryldecaprenol. UDP-N-acetyl-D-glucosamine + Decaprenol phosphate <=> UMP + GlcNAc-pyrophosphoryldecaprenol (R12075, EC 2.7.8.35). Catalysed by UDP-GlcNAc:undecaprenyl-phosphate/decaprenyl-phosphate GlcNAc-1-phosphate transferase: BI350_14040.
- 1D-myo-Inositol 3-phosphate <=> myo-Inositol. 1D-myo-Inositol 3-phosphate + H2O <=> myo-Inositol + Orthophosphate (R01187, EC 3.1.3.25). Catalysed by myo-inositol-1(or 4)-monophosphatase: BI350_13155, BI350_14435.
- N4-Acetylaminobutanal <=> 4-Acetamidobutanoate. N4-Acetylaminobutanal + NAD+ + H2O <=> 4-Acetamidobutanoate + NADH + H+ (R05050, EC 1.2.1.3). Catalysed by aldehyde dehydrogenase (NAD+): BI350_08265, BI350_13365, BI350_14150, BI350_14830.
- Sulfate <=> Adenylyl sulfate. ATP + Sulfate <=> Diphosphate + Adenylyl sulfate (R00529, EC 2.7.7.4). Catalysed by sulfate adenylyltransferase: BI350_03830.
- 1-Acyl-sn-glycerol 3-phosphate <=> Phosphatidate. Phosphatidate + CoA <=> 1-Acyl-sn-glycerol 3-phosphate + Acyl-CoA (R02241, EC 2.3.1.51). Catalysed by 1-acyl-sn-glycerol-3-phosphate acyltransferase: BI350_03155, BI350_11385.
- [Lipoyl-carrier protein E2]-N6-octanoyl-L-lysine <=> Enzyme N6-(dihydrolipoyl)lysine. [Lipoyl-carrier protein E2]-N6-octanoyl-L-lysine + [Fe-S] cluster scaffold protein carrying a [4Fe-4S]2+ cluster + 2 S-Adenosyl-L-methionine + 2 Reduced [2Fe-2S] ferredoxin + 8 H+ <=> Enzyme N6-(dihydrolipoyl)lysine + [Fe-S] cluster scaffold protein + 2 Hydrogen sulfide + 4 Fe2+ + 2 L-Methionine + 2 5'-Deoxyadenosine + 2 Oxidized [2Fe-2S] ferredoxin (R12423, EC 2.8.1.8). Catalysed by lipoyl synthase: BI350_04930.
- 2,5-Dioxopentanoate <=> 2-Oxoglutarate. 2,5-Dioxopentanoate + NADP+ + H2O <=> 2-Oxoglutarate + NADPH + H+ (R00264, EC 1.2.1.3). Catalysed by aldehyde dehydrogenase (NAD+): BI350_08265, BI350_13365, BI350_14150, BI350_14830.
- Succinate semialdehyde <=> Succinate. Succinate semialdehyde + NAD+ + H2O <=> Succinate + NADH + H+ (R00713, EC 1.2.1.16). Catalysed by succinate-semialdehyde dehydrogenase / glutarate-semialdehyde dehydrogenase: gabD.
- Succinate semialdehyde <=> Succinate. Succinate semialdehyde + NADP+ + H2O <=> Succinate + NADPH + H+ (R00714, EC 1.2.1.16, 1.2.1.79). Catalysed by succinate-semialdehyde dehydrogenase / glutarate-semialdehyde dehydrogenase: gabD.
- alpha-D-Glucose 6-phosphate <=> D-Glucose 1-phosphate. D-Glucose 1-phosphate <=> alpha-D-Glucose 6-phosphate (R00959, EC 5.4.2.2). Catalysed by phosphoglucomutase: BI350_14905.
- Benzyl alcohol <=> Benzaldehyde. Benzyl alcohol + NAD+ <=> Benzaldehyde + NADH + H+ (R01763, EC 1.1.1.90). Catalysed by aryl-alcohol dehydrogenase: BI350_15095.
- Phosphatidate <=> CDP-diacylglycerol. CTP + Phosphatidate <=> Diphosphate + CDP-diacylglycerol (R01799, EC 2.7.7.41). Catalysed by phosphatidate cytidylyltransferase: BI350_12325.
- Fe-coproporphyrin III <=> Heme. Fe-coproporphyrin III + 2 S-Adenosyl-L-methionine <=> Heme + 2 CO2 + 2 5'-Deoxyadenosine + 2 L-Methionine (R12002, EC 1.3.98.6). Catalysed by AdoMet-dependent heme synthase: BI350_14800.
- L-Arogenate <=> L-Phenylalanine. L-Arogenate <=> L-Phenylalanine + H2O + CO2 (R00691, EC 4.2.1.51). Catalysed by prephenate dehydratase: BI350_08775.
- L-Glutamate 5-semialdehyde <=> L-Glutamate. L-Glutamate 5-semialdehyde + NADP+ + H2O <=> L-Glutamate + NADPH + H+ (R13148, EC 1.2.1.88). Catalysed by 1-pyrroline-5-carboxylate dehydrogenase: BI350_05140.
- N,N'-Diacetyllegionaminate <=> CMP-N,N'-diacetyllegionaminate. CTP + N,N'-Diacetyllegionaminate <=> CMP-N,N'-diacetyllegionaminate + Diphosphate (R10182, EC 2.7.7.82). Catalysed by CMP-N,N'-diacetyllegionaminic acid synthase: BI350_13810.
- D-Glucose 1-phosphate <=> D-Glucose 6-phosphate (R08639, EC 5.4.2.2). Catalysed by phosphoglucomutase: BI350_14905.
- Hexadecanoic acid <=> Palmitoyl-CoA. ATP + Hexadecanoic acid + CoA <=> AMP + Palmitoyl-CoA + Diphosphate (R01280, EC 6.2.1.3). Catalysed by long-chain-fatty-acid---CoA ligase: BI350_06100, BI350_06905, BI350_07170, BI350_13940.
- D-Ribose 5-phosphate <=> 5-Phospho-alpha-D-ribose 1-diphosphate. ATP + D-Ribose 5-phosphate <=> AMP + 5-Phospho-alpha-D-ribose 1-diphosphate (R01049, EC 2.7.6.1). Catalysed by ribose-phosphate pyrophosphokinase: BI350_00865.
- D-Ribose 5-phosphate + D-Glyceraldehyde 3-phosphate + L-Glutamine <=> Pyridoxal phosphate. D-Ribose 5-phosphate + D-Glyceraldehyde 3-phosphate + L-Glutamine <=> Pyridoxal phosphate + L-Glutamate + 3 H2O + Orthophosphate (R10089, EC 4.3.3.6). Catalysed by pyridoxal 5'-phosphate synthase pdxS subunit: BI350_01090.
- 2-Oxoadipate <=> Glutaryl-CoA. 2-Oxoadipate + CoA + NAD+ <=> Glutaryl-CoA + CO2 + NADH + H+ (R01933, EC 1.2.1.-). Catalysed by dihydrolipoyl dehydrogenase: BI350_09835, BI350_13185.
- Malonyl-[acyl-carrier protein] + Hexadecanoyl-[acp] <=> 3-Oxostearoyl-[acp]. Hexadecanoyl-[acp] + Malonyl-[acyl-carrier protein] <=> 3-Oxostearoyl-[acp] + Acyl-carrier protein + CO2 (R07762, EC 2.3.1.179). Catalysed by 3-oxoacyl-[acyl-carrier-protein] synthase II: BI350_13540, BI350_15070.
- 3-Oxostearoyl-[acp] <=> (3R)-3-Hydroxyoctadecanoyl-[acyl-carrier protein]. 3-Oxostearoyl-[acp] + NADPH + H+ <=> (3R)-3-Hydroxyoctadecanoyl-[acyl-carrier protein] + NADP+ (R07763, EC 1.1.1.100). Catalysed by 3-oxoacyl-[acyl-carrier protein] reductase: BI350_07180, BI350_07935, BI350_08230, BI350_12170, BI350_14750.
- (3R)-3-Hydroxyoctadecanoyl-[acyl-carrier protein] <=> (2E)-Octadecenoyl-[acp]. (3R)-3-Hydroxyoctadecanoyl-[acyl-carrier protein] <=> (2E)-Octadecenoyl-[acp] + H2O (R07764, EC 2.3.1.-, 4.2.1.-). Catalysed by 3-hydroxyacyl-[acyl-carrier-protein] dehydratase: BI350_15515.
- (2E)-Octadecenoyl-[acp] <=> Octadecanoyl-[acyl-carrier protein]. (2E)-Octadecenoyl-[acp] + NADH + H+ <=> Octadecanoyl-[acyl-carrier protein] + NAD+ (R07765, EC 1.3.1.9). Catalysed by enoyl-[acyl-carrier protein] reductase I: BI350_09550, BI350_10015.
- Octanoic acid <=> [Lipoyl-carrier protein E2]-N6-octanoyl-L-lysine. ATP + Octanoic acid + Lipoyl-carrier protein E2 <=> [Lipoyl-carrier protein E2]-N6-octanoyl-L-lysine + AMP + Diphosphate (R12429, EC 6.3.1.20). Catalysed by lipoate---protein ligase: BI350_13970.
- CoA <=> Acyl-carrier protein. CoA + Apo-[acyl-carrier protein] <=> Adenosine 3',5'-bisphosphate + Acyl-carrier protein (R01625, EC 2.7.8.7). Catalysed by holo-[acyl-carrier protein] synthase: BI350_02975.
- Acetoacetyl-CoA <=> Acetoacetate. Succinyl-CoA + Acetoacetate <=> Succinate + Acetoacetyl-CoA (R00410, EC 2.8.3.5). Catalysed by 3-oxoacid CoA-transferase subunit A: BI350_06265; 3-oxoacid CoA-transferase subunit B: BI350_06270.
- Acetoacetyl-CoA <=> (S)-3-Hydroxybutanoyl-CoA. (S)-3-Hydroxybutanoyl-CoA + NADP+ <=> Acetoacetyl-CoA + NADPH + H+ (R01976, EC 1.1.1.157). Catalysed by 3-hydroxybutyryl-CoA dehydrogenase: BI350_07145, BI350_15750.
- (R)-3-Hydroxybutanoyl-CoA <=> Poly-beta-hydroxybutyrate. n (R)-3-Hydroxybutanoyl-CoA <=> Poly-beta-hydroxybutyrate + n CoA (R04254, EC 2.3.1.304). Catalysed by poly[(R)-3-hydroxyalkanoate] polymerase subunit PhaC: BI350_08205.
- 3-Oxopropanoate <=> beta-Alanine. beta-Alanine + 2-Oxoglutarate <=> 3-Oxopropanoate + L-Glutamate (R00908, EC 2.6.1.55). Catalysed by taurine---2-oxoglutarate transaminase: BI350_08270.
- Propanoyl-CoA <=> Propanoyl phosphate. Propanoyl-CoA + Orthophosphate <=> Propanoyl phosphate + CoA (R00921, EC 2.3.1.8). Catalysed by phosphate acetyltransferase: BI350_15880.
- Propanoyl-CoA <=> 2-Methylacetoacetyl-CoA. Propanoyl-CoA + Acetyl-CoA <=> CoA + 2-Methylacetoacetyl-CoA (R00927, EC 2.3.1.16). Catalysed by acetyl-CoA acyltransferase: BI350_04795, BI350_06110.
- Propanoyl-CoA <=> Enzyme N6-(S-propyldihydrolipoyl)lysine. Propanoyl-CoA + Enzyme N6-(dihydrolipoyl)lysine <=> CoA + Enzyme N6-(S-propyldihydrolipoyl)lysine (R10998, EC 2.3.1.168). Catalysed by 2-oxoisovalerate dehydrogenase E2 component (dihydrolipoyl transacylase): BI350_09820.
- L-Glutamate <=> L-Glutamine. L-Glutamine + H2O <=> L-Glutamate + Ammonia (R00256, EC 3.5.1.2, 6.3.5.5). Catalysed by carbamoyl-phosphate synthase large subunit: BI350_12790; carbamoyl-phosphate synthase small subunit: BI350_12795; phosphoribosylformylglycinamidine synthase subunit PurQ / glutaminase: BI350_03580.
- L-Glutamate <=> D-Glutamate (R00260, EC 5.1.1.3). Catalysed by glutamate racemase: BI350_06980.
- L-Glutamate <=> (S)-1-Pyrroline-5-carboxylate. (S)-1-Pyrroline-5-carboxylate + NAD+ + 2 H2O <=> L-Glutamate + NADH + H+ (R00707, EC 1.2.1.88). Catalysed by 1-pyrroline-5-carboxylate dehydrogenase: BI350_05140.
- 2-Oxoglutarate <=> L-Glutamate. L-Glutamate + NAD+ + H2O <=> 2-Oxoglutarate + Ammonia + NADH + H+ (R00243, EC 1.4.1.2). Catalysed by glutamate dehydrogenase: BI350_05150.
- Glyoxylate <=> Glycolate. Glycolate + NADP+ <=> Glyoxylate + NADPH + H+ (R00465, EC 1.1.1.79). Catalysed by glyoxylate/hydroxypyruvate/2-ketogluconate reductase: BI350_03895, BI350_16280.
- (4R)-4-Hydroxy-2-oxoglutarate <=> L-erythro-4-Hydroxyglutamate. L-erythro-4-Hydroxyglutamate + 2-Oxoglutarate <=> (4R)-4-Hydroxy-2-oxoglutarate + L-Glutamate (R05052, EC 2.6.1.1). Catalysed by aspartate aminotransferase: BI350_11190.
- L-erythro-4-Hydroxyglutamate <=> L-1-Pyrroline-3-hydroxy-5-carboxylate. L-1-Pyrroline-3-hydroxy-5-carboxylate + NAD+ + 2 H2O <=> L-erythro-4-Hydroxyglutamate + NADH + H+ (R04444, EC 1.2.1.88). Catalysed by 1-pyrroline-5-carboxylate dehydrogenase: BI350_05140.
- L-erythro-4-Hydroxyglutamate <=> L-1-Pyrroline-3-hydroxy-5-carboxylate. L-1-Pyrroline-3-hydroxy-5-carboxylate + NADP+ + 2 H2O <=> L-erythro-4-Hydroxyglutamate + NADPH + H+ (R04445, EC 1.2.1.88). Catalysed by 1-pyrroline-5-carboxylate dehydrogenase: BI350_05140.
